Starch and sucrose metabolism in Actinomyces gerencseriae DSM 6844
Subsystem of 1120943.3 (emmamglass/ProbioticsAndWomensHealth), a genome-scale metabolic model of Actinomyces gerencseriae DSM 6844. It holds 18 reactions and 32 genes.
The model file names no subsystems; reactions are grouped by the subsystem or pathway that their identifiers have in BiGG, VMH, KEGG or MetaCyc, so a group may be only a fragment of its pathway.
Identifiers like actc:CHIBA101_0107 are KEGG genes, often of other species, which seem to stand in for this genome's matching genes.

1. 1,4-alpha-D-Glucan:orthophosphate alpha-D-glucosyltransferase (rxn31426_c), EC 2.4.1.1
   Glucose-1-phosphate + Amylose <=> Starch + Phosphate  (cytosol)
   Genes: actc:CHIBA101_0107 or actz:CWT12_03520 or ard:AXF14_00835

2. R06212 (rxn15604_c), EC 2.7.1.69
   Sucrose + Protein N-pros-phosphohistidine <=> 6-Phosphosucrose + Protein histidine  (cytosol)
   Genes: asla:NCTC11923_01902 or selo:AXE86_09405

3. Beta-Fructofuranosidase (rxn30018_c), EC 3.2.1.26
   H2O + 6-Phosphosucrose <=> D-glucose-6-phosphate + D-Fructose  (cytosol)
   Genes: ahw:NCTC11636_00376 or acq:AM609_07765 or ard:AXF14_09590

4. rxn11965 (rxn11965_c), EC 2.7.1.69
   TRHL + Protein N-pros-phosphohistidine <=> Trehalose 6-phosphate + Protein histidine  (cytosol)
   Genes: acq:AM609_03160

5. Alpha,Alpha-Trehalose-6-Phosphate Phosphoglucohydrolase (rxn15073_c), EC 3.2.1.122
   Trehalose 6-phosphate + H2O <=> ALPHA-D-GLUCOSE + 6-O-phosphonato-alpha-D-glucopyranose  (cytosol)
   Genes: acq:AM609_08450

6. maltose glucohydrolase (rxn32595_c), EC 3.2.1.20
   Maltose + H2O <=> 2 ALPHA-D-GLUCOSE  (cytosol)
   Genes: gwc:GWCH70_0704 or ane:AN27039_2097 or sna:Snas_3307 or ahw:NCTC11636_00606 or saca:FFV09_16835 or acq:AM609_13575

7. R06088 (rxn28256_c), EC 3.2.1.20, 3.2.1.26, 3.2.1.48
   H2O + Sucrose <=> FRUCTOSE + ALPHA-D-GLUCOSE  (cytosol)
   Genes: gwc:GWCH70_0704 or ane:AN27039_2097 or sna:Snas_3307 or ahw:NCTC11636_00376 or acq:AM609_07765 or ahw:NCTC11636_00606 or saca:FFV09_16835 or acq:AM609_13575 or ard:AXF14_09590

8. Isomaltose 6-alpha-D-glucanohydrolase (rxn15233_c), EC 3.2.1.10
   Brachiose + H2O <=> beta-D-Glucose + ALPHA-D-GLUCOSE  (cytosol)
   Genes: ahw:NCTC11636_02513

9. Cellobiose Glucohydrolase (rxn33580_c), EC 3.2.1.21
   CELB + H2O <=> 2 beta-D-Glucose  (cytosol)
   Genes: ahw:NCTC11636_02273 or now:GBF35_11770 or actz:CWT12_07680 or actz:CWT12_02005 or mfol:DXT68_14260 or noa:BKM31_32915 or actz:CWT12_09785 or aos:AXE84_01570

10. ADP-glucose: D-glucose 1-alpha-D-glucosyltransferase (rxn15877_c), EC 2.4.1.245
   ADPglucose + ALPHA-D-GLUCOSE <=> ADP + TRHL  (cytosol)
   Genes: actz:CWT12_01250

11. Maltose alpha-D-glucosylmutase (rxn15226_c), EC 5.4.99.16
   Maltose <=> TRHL  (cytosol)
   Genes: aos:AXE84_08570

12. Hexokinase (rxn38344_c), EC 2.7.1.1, 2.7.1.4
   ATP + FRUCTOSE <=> ADP + H+ + 6-O-phosphonato-beta-D-fructofuranose  (cytosol)
   Genes: ahw:NCTC11636_02214

13. Protein-N(pai)-phosphohistidine:sugar N(pai)-phosphotransferase (rxn15449_c), EC 2.7.1.69
   Maltose + Protein N-pros-phosphohistidine <=> maltose-6-phosphate + Protein histidine  (cytosol)
   Genes: acq:AM609_03160

14. UDP glucuronic epimerase (rxn38824_c), EC 5.1.3.6
   UDPglucuronate <=> UDPgalacturonate  (cytosol)
   Genes: deo:CAY53_10930

15. D-Glucoside glucohydrolase (rxn06403_c), EC 3.2.1.21
   D-Glucoside + H2O <=> ROH + D-Glucose  (cytosol)
   Genes: ahw:NCTC11636_02273 or now:GBF35_11770 or actz:CWT12_07680 or actz:CWT12_02005 or mfol:DXT68_14260 or noa:BKM31_32915 or actz:CWT12_09785 or aos:AXE84_01570

16. beta-D-Glucose 1-phosphate 1,6-phosphomutase (rxn01967_c), EC 5.4.2.6
   beta-D-Glucose 1-phosphate <=> beta-D-Glucose 6-phosphate  (cytosol)
   Genes: srd:SD10_15130

17. Adenosine Diphosphate Glucose Pyrophosphorylase (rxn19776_c), EC 2.7.7.27
   ATP + Glucose-1-phosphate => ADPglucose + PPi  (cytosol)
   Genes: actz:CWT12_06970

18. ATP:alpha-maltose 1-phosphotransferase (rxn16792_c), EC 2.7.1.175
   ATP + Maltose <=> 4-O-alpha-D-glucopyranosyl-1-O-phosphonato-alpha-D-glucopyranose + ADP + H+  (cytosol)
   Genes: asla:NCTC11923_01353